One subsystem of 2014_05_23_model (marichards/methanococcus), a genome-scale metabolic model of an organism or community that the file does not name: 18 reactions and 14 genes.
The model file names no subsystems; reactions are grouped by the subsystem or pathway that their identifiers have in BiGG, VMH, KEGG or MetaCyc, so a group may be only a fragment of its pathway.

reaction | equation | compartment | EC | gene rule | PMID
L-Homoserine:NADP+ oxidoreductase | NADP + L-Homoserine <=> H + NADPH + L-Aspartate4-semialdehyde | cytosol | 1.1.1.3 | mmp1702 | -
L-Homoserine:NAD+ oxidoreductase | NAD + L-Homoserine <=> H + NADH + L-Aspartate4-semialdehyde | cytosol | 1.1.1.3 | mmp1702 | -
3-Phospho-D-glycerate:NAD+ 2-oxidoreductase | NAD + 3-Phosphoglycerate <=> H + NADH + 3-Phosphonooxypyruvate | cytosol | 1.1.1.95 | mmp01588 or mmp0870 | -
3-Phosphoserine:2-oxoglutarate aminotransferase | 3-Phosphonooxypyruvate + L-Glutamate => 2-Oxoglutarate + phosphoserine | cytosol | 2.6.1.52 | mmp0391 | -
L-O-Phosphoserine phosphohydrolase | H2O + phosphoserine => H + Phosphate + L-Serine | cytosol | 3.1.3.3 | mmp0542 or mmp0541 | -
L-Serine hydro-lyase (adding indoleglycerol-phosphate) | L-Serine + Indoleglycerol_phosphate => H2O + Glyceraldehyde3-phosphate + L-Tryptophan | cytosol | 4.2.1.20 | mmp1002 and mmp1003 | -
5,10-Methylenetetrahydrofolate:glycine hydroxymethyltransferase | L-Serine + Tetrahydrofolate => H2O + Glycine + 5-10-Methylenetetrahydrofolate | cytosol | 2.1.2.1 | - | -
L-Serine hydro-lyase (adding homocysteine) | H2S + L-Serine => H2O + L-Cysteine | cytosol | 4.2.1.22 | - | -
ATP:L-homoserine O-phosphotransferase | L-Homoserine + ATP <=> ADP + O-Phospho-L-homoserine | cytosol | 2.7.1.39 | mmp0295 | -
O-Phospho-L-homoserine phospho-lyase (adding water) | H2O + O-Phospho-L-homoserine => H + L-Threonine + Phosphate | cytosol | 4.2.3.1, 4.2.99.2 | mmp0135 | -
L-threonine ammonia-lyase | L-Threonine => NH3 + 2-Oxobutyrate | cytosol | 4.3.1.19 | - | -
L-Threonine:NAD+ oxidoreductase | L-Threonine + NAD => H + NADH + L-2-Amino-acetoacetate | cytosol | 1.1.1.103 | - | -
Succinyl-CoA:glycine C-succinyl-transferase(decarboxylating) | CoA + L-2-Amino-acetoacetate => Acetyl-CoA + Glycine | cytosol | 2.3.1.29 | mmp1574 | -
L-Threonine acetaldehyde-lyase | L-Threonine => Glycine + Acetaldehyde | cytosol | 4.1.2.5 | - | -
ATP:L-aspartate 4-phosphotransferase | H + ATP + L-Aspartate <=> ADP + 4-Phospho-L-aspartate | cytosol | 2.7.2.4 | mmp1017 | -
L-Aspartate-4-semialdehyde:NADP+ oxidoreductase (phosphorylating) | NADPH + 4-Phospho-L-aspartate => NADP + Phosphate + L-Aspartate4-semialdehyde | cytosol | 1.2.1.11 | mmp1391 | -
dihydrolipoylprotein:NAD+ oxidoreductase | NAD + Dihydrolipolprotein <=> H + NADH + Lipoylprotein | cytosol | 1.8.1.4 | mmp1332 | -
(R)-1-Aminopropan-2-ol:NAD+ oxidoreductase | NAD + 1-Aminopropan-2-ol => H + NADH + Aminoacetone | cytosol | 1.1.1.75 | - | -

Subsystem: Glycine, serine and threonine metabolism